One subsystem of BiGGr 562_33466, a genome-scale metabolic model of Escherichia coli (genome 562.33466): 7 reactions and 8 genes.
The model file names no subsystems; reactions are grouped by the subsystem or pathway that their identifiers have in BiGG, VMH, KEGG or MetaCyc, so a group may be only a fragment of its pathway.

1. Glycolaldehyde dehydrogenase, EC 1.2.1.21
   (Z)-1,2-ethenediol + H2O + NAD(1-) => glycolate + 2 hydron + NADH(2-)  (cytosol)
   Genes: DIPFPMMO_04047

2. methenyltetrahydrofolate cyclohydrolase, EC 1.5.1.15, 3.5.4.9
   H2O + (6R)-5,10-methenyltetrahydrofolate <=> (6R)-10-formyltetrahydrofolate(2-) + hydron  (cytosol)
   Genes: DIPFPMMO_03098

3. formyltetrahydrofolate deformylase, EC 3.5.1.10
   (6R)-10-formyltetrahydrofolate(2-) + H2O => formate + hydron + (6S)-5,6,7,8-tetrahydrofolate(2-)  (cytosol)
   Genes: DIPFPMMO_03834

4. formate-tetrahydrofolate ligase, EC 6.3.4.3
   ATP(4-) + formate + (6S)-5,6,7,8-tetrahydrofolate(2-) => (6R)-10-formyltetrahydrofolate(2-) + ADP(3-) + phosphate  (cytosol)

5. Glycine Cleavage System, EC 1.4.4.2, 1.8.1.4, 2.1.2.10
   glycine + NAD(1-) + (6S)-5,6,7,8-tetrahydrofolate(2-) => CO2 + (6R)-5,10-methylenetetrahydrofolate(2-) + NADH(2-) + ammonium  (cytosol)
   Genes: DIPFPMMO_01012 and DIPFPMMO_01011 and DIPFPMMO_02686 and DIPFPMMO_01013

6. methylenetetrahydrofolate dehydrogenase (NADP), EC 1.5.1.5
   (6R)-5,10-methylenetetrahydrofolate(2-) + NADP(3-) <=> (6R)-5,10-methenyltetrahydrofolate + NADPH(4-)  (cytosol)
   Genes: DIPFPMMO_03098

7. Aminomethyltransferase, EC 2.1.2.10
   H2O + (6R)-5,10-methenyltetrahydrofolate => (6S)-5-formyltetrahydrofolate(2-) + hydron  (cytosol)
   Genes: DIPFPMMO_00637

Subsystem: Folate Metabolism